Nitrogen metabolism in Paenibacillus alvei DSM 29
Subsystem of EMBL GEMs Paenibacillus alvei DSM 29, a genome-scale metabolic model of Paenibacillus alvei DSM 29. It holds 8 reactions and 4 genes.
The model file names no subsystems; reactions are grouped by the subsystem or pathway that their identifiers have in BiGG, VMH, KEGG or MetaCyc, so a group may be only a fragment of its pathway.

1. Carbamate kinase (CBMKr), EC 2.7.2.2
   ATP + CO2 + Ammonium ⇌ ADP + Carbamoyl phosphate + 2 H+  (cytosol)
   Genes: arcC [WP_040734969_1]

2. Nitrous oxide reductase (nadh) (N2OR), EC 1.7.99.6
   H+ + Nitrous oxide + Nicotinamide adenine dinucleotide - reduced → H2O + Nicotinamide adenine dinucleotide + Nitrogen  (cytosol)
   Genes: hcp [WP_005547539_1]

3. Nitrate reductase (Ubiquinol-8) (NO3R1bpp)
   Ubiquinol-8 [cytosol] + Nitrate [periplasm] → Ubiquinone-8 [cytosol] + H2O [periplasm] + Nitrite [periplasm]

4. Nitrite Reductase (Ubiquinole-8, periplasm) (NTRIR3pp)
   3 Ubiquinol-8 [cytosol] + 2 H+ [periplasm] + Nitrite [periplasm] → 3 Ubiquinone-8 [cytosol] + 2 H2O [periplasm] + Ammonium [periplasm]

5. Nitrite Reductase (Menaquinole-8, periplasm) (NTRIR4pp)
   3 Menaquinol 8 [cytosol] + 2 H+ [periplasm] + Nitrite [periplasm] → 3 Menaquinone 8 [cytosol] + 2 H2O [periplasm] + Ammonium [periplasm]

6. Nitric oxide dioxygenase (NODOx), EC 1.14.12.17
   Nicotinamide adenine dinucleotide - reduced + 2 Nitric oxide + 2 O2 → H+ + Nicotinamide adenine dinucleotide + 2 Nitrate  (cytosol)
   Genes: hmpA [WP_005551743_1]

7. Nitric oxide dioxygenase (NODOy), EC 1.14.12.17
   Nicotinamide adenine dinucleotide phosphate - reduced + 2 Nitric oxide + 2 O2 → H+ + Nicotinamide adenine dinucleotide phosphate + 2 Nitrate  (cytosol)
   Genes: hmpA [WP_005551743_1]

8. Ferredoxin-Nitrite Reductase (NOR_syn), EC 1.7.7.1
   8 H+ + Nitrite + 6 Reduced ferredoxin → 2 H2O + Ammonium + 6 Oxidized ferredoxin  (cytosol)
   Genes: OB446_RS38275 [WP_005544656_1]